AGORA2 Campylobacter jejuni subsp jejuni 04199: Glutathione metabolism
Organism: Campylobacter jejuni subsp jejuni 04199
5 reactions and 4 genes.

- L-cysteinylglycine + Water → L-cysteine + Glycine in the cytosol. Alanyl Aminopeptidase (Cys-Gly) (EC 3.4.11.1, 3.4.11.2, 3.4.11.23, 3.4.13.-, 3.4.13.18), encoded by CJMHH5_RS03315 or CJMHH5_RS03090 or CJMHH5_RS01325.
- ATP + L-cysteine + L-glutamate → ADP + gamma-L-Glutamyl-L-cysteine + proton + hydrogenphosphate in the cytosol. Gamma-Glutamylcysteine Synthetase (EC 6.3.2.2), no gene assigned.
- ATP + gamma-L-Glutamyl-L-cysteine + Glycine → ADP + Reduced glutathione + proton + hydrogenphosphate in the cytosol. Glutathione Synthetase (EC 6.3.2.3), no gene assigned.
- L-cysteinylglycine + L-glutamate → Reduced glutathione + Water in the cytosol. Gamma-glutamyltransferase (EC 2.3.2.2), no gene assigned.
- N1,N8-Bis(glutathionyl)spermidine + Hydroperoxide ⇌ Water + ROH + Trypanothione disulfide in the cytosol. trypanothione:hydroperoxide oxidoreductase, encoded by WP_002854561.1.